NP_bin_55_pep (JianfengLiu1/Biohydrogen_GEMs_iMeta), a genome-scale metabolic model of an organism or community that the file does not name: subsystems with one or two reactions
The model file names no subsystems; reactions are grouped by the subsystem or pathway that their identifiers have in BiGG, VMH, KEGG or MetaCyc, so a group may be only a fragment of its pathway.

1. 1,3-propanediol dehydrogenase
   H+ + L-Lactaldehyde + NADPH <-> 1,3-Propanediol + NADP+  (cytosol)
   Genes: NP_bin_55_GM000239
Subsystem: Alternate Carbon

1. 1 Pyrroline 2 carboxylate cyclation
   5-Amino-2-oxopentanoate <-> 1-Pyrroline-2-carboxylate + H2O + H+  (cytosol)
   Genes: none (spontaneous)
2. Hydrolysis of glycylycine for uptake
   Glycylglycine + H2O -> 2 Glycine  (cytosol)
   Genes: NP_bin_55_GM001314
Subsystem: Alternate Carbon and Nitrogen source, Dipeptide Metabolism

1. Delta1 piperideine 2 carboxylate reductase
   1-Pyrroline-2-carboxylate + 2 H+ + NADPH -> NADP+ + L-Proline  (cytosol)
2. D Amino acid dehydrogenase  orn D
   FAD + H2O + D-Ornithine -> 5-Amino-2-oxopentanoate + FADH2 + Ammonium  (cytosol)
Subsystem: Alternate Carbon and Nitrogen source, D Amino acids Metabolism

1. 2-dehydropantoate formaldehyde-lyase (3-methyl-2-oxobutanoate-forming), EC 2.1.2.11, 4.1.2.12
   2-Dehydropantoate <-> 3-Methyl-2-oxobutanoate + Formaldehyde  (cytosol)
Subsystem: Pantothenate and CoA biosynthesis

1. GABA transport via ABC system  periplasm
   4-Aminobutanoate [periplasm] + ATP [cytosol] + H2O [cytosol] -> 4-Aminobutanoate [cytosol] + ADP [cytosol] + H+ [cytosol] + Phosphate [cytosol]
   Genes: NP_bin_55_GM000158
Subsystem: Transport, ABC system

1. 4 hydroxy benzyl alcohol dehydrogenase
   4-Hydroxy-benzyl alcohol + NAD+ <-> 4-Hydroxybenzaldehyde + H+ + NADH  (cytosol)
Subsystem: Cofactor and Prosthetic Group Biosynthesis, Thiamine Metabolism

1. Acetolactate synthase, EC 2.2.1.6
   H+ + Pyruvate + Thiamine diphosphate -> CO2 + Hydroxy ethyl Thiamin diphosphate  (cytosol)
   Genes: NP_bin_55_GM000507 and NP_bin_55_GM000508
Subsystem: Energy Production and Conversion

1. Acyl-CoA dehydrogenase (octanoyl-CoA), EC 1.3.99.3
   NAD+ + Octanoyl-CoA (n-C8:0CoA) <-> H+ + NADH + Trans-Oct-2-enoyl-CoA  (cytosol)
Subsystem: Fatty Acid Degradation

1. Phosphoribosylaminoimidazole carboxylase, EC 4.1.1.21
   5-amino-1-(5-phospho-D-ribosyl)imidazole + CO2 <-> 5-amino-1-(5-phospho-D-ribosyl)imidazole-4-carboxylate + H+  (cytosol)
   Genes: NP_bin_55_GM000595
Subsystem: IMP Biosynthesis

1. Aldehyde dehydrogenase  aminoacetaldehyde  NAD
   Aminoacetaldehyde C2H5NO + H2O + NAD+ -> Glycine + 2 H+ + NADH  (cytosol)
2. B phosphoglucomutase, EC 5.4.2.6
   Beta D glucose 6 phosphate <-> Beta D Glucose 1 phosphate  (cytosol)
   Genes: NP_bin_55_GM000247
Subsystem: Carbohydrates and related molecules

1. ATP:pantetheine-4'-phosphate adenylyltransferase, EC 2.7.7.3
   ATP + H+ + Pantetheine 4'-phosphate -> Dephospho-CoA + Diphosphate  (cytosol)
   Genes: NP_bin_55_GM000076
Subsystem: Cofactor and Prosthetic Group Biosynthesis, Pantothenate and CoA Biosynthesis

1. L-aspartate oxidase, EC 1.4.1.21
   L-Aspartate + NAD+ -> 2 H+ + Iminoaspartate + NADH  (cytosol)
   Genes: NP_bin_55_GM001216
Subsystem: Nicotinate and nicotinamide metabolism

1. L aspartate semialdehyde dehydrogenase  NADP
   L-Aspartate 4-semialdehyde + H2O + NADP+ -> L-Aspartate + 2 H+ + NADPH  (cytosol)
Subsystem: Alternate Carbon and Nitrogen source, Ectoine Metabolism

1. BUTCT2
   Acetoacetate + Butanoyl-CoA -> Acetoacetyl-CoA + Butyrate (n-C4:0)  (cytosol)
Subsystem: Lysine degradation

1. Catalase, EC 1.11.1.21, 1.11.1.6
   2 Hydrogen peroxide -> 2 H2O + O2  (cytosol)
   Genes: NP_bin_55_GM000332
2. Superoxide dismutase, EC 1.15.1.1
   2 H+ + 2 Superoxide anion -> Hydrogen peroxide + O2  (cytosol)
   Genes: NP_bin_55_GM000593 or NP_bin_55_GM001020
Subsystem: ROS Detoxification

1. Dihydroxyacetone kinase, EC 2.7.1.29
   ATP + Dihydroxyacetone -> ADP + Dihydroxyacetone phosphate + H+  (cytosol)
Subsystem: Glycerolipid metabolism

1. Dihydroneopterin aldolase
   Dihydroneopterin -> 2 Amino 4 hydroxy 6 hydroxymethyl 7 8 dihydropteridine + Glycolaldehyde  (cytosol)
2. PABB, EC 2.6.1.85
   Chorismate + Ammonium -> 4-amino-4-deoxychorismate + H2O  (cytosol)
Subsystem: Folate biosynthesis

1. Menaquinone:FAD oxidoreductase
   FADH2 + Menaquinone 8 -> FAD + Menaquinol 8  (cytosol)
   Genes: NP_bin_55_GM000694 or NP_bin_55_GM000695
Subsystem: Energy Metabolism

1. Formaldehyde extrusion pump
   Formaldehyde [cytosol] + H+ [periplasm] -> Formaldehyde [extracellular space] + H+ [cytosol]
   Genes: NP_bin_55_GM000516
2. Indole transport out via proton antiport  cytosolexternal
   H+ [periplasm] + Indole [cytosol] -> H+ [cytosol] + Indole [extracellular space]
   Genes: NP_bin_55_GM000518
Subsystem: Transport, solvent extrusion

1. Formate dehydrogenase, EC 1.2.1.2
   Formate + NAD+ -> CO2 + NADH  (cytosol)
Subsystem: Methane metabolism

1. FMN dependent monooxygenase  taurine
   Flavin mononucleotide reduced C17H21N4O9P + O2 + Taurine -> Aminoacetaldehyde C2H5NO + FMN C17H19N4O9P + H2O + H+ + Sulfite  (cytosol)
2. Sulfite reductase  NADPH2, EC 1.8.1.2
   3 H2O + Hydrogen sulfide + 3 NADP+ <-> 5 H+ + 3 NADPH + Sulfite  (cytosol)
Subsystem: Phosphate and sulfur

1. Ferripyoverdine complex formation  P putida KT2440 specific
   Iron (Fe3+) + Pyoverdine P putida specific <-> Ferrypyoverdine P putida KT2440 specific  (extracellular space)
   Genes: none (spontaneous)
Subsystem: Iron uptake and metabolism

1. FMN reductase  NADPH dependent
   FMN C17H19N4O9P + H+ + NADPH -> Flavin mononucleotide reduced C17H21N4O9P + NADP+  (cytosol)
   Genes: NP_bin_55_GM000646
Subsystem: Membrane bioenergetics

1. Glycine cleavage complex, EC 2.1.2.10
   S Aminomethyldihydrolipoylprotein CH6NS2X + 5,6,7,8-Tetrahydrofolate -> Dihydrolipolprotein H2S2X + 5,10-Methylenetetrahydrofolate + Ammonium  (cytosol)
   Genes: NP_bin_55_GM000492
2. MRF
   Reduced ferredoxin + 3 H+ + 5,10-Methylenetetrahydrofolate -> 5-Methyltetrahydrofolate + Oxidized ferredoxin  (cytosol)
Subsystem: One carbon pool by folate

1. 4-aminobutyrate/glutamate antiport
   4-Aminobutanoate [cytosol] + L-Glutamate [extracellular space] <-> 4-Aminobutanoate [extracellular space] + L-Glutamate [cytosol]
Subsystem: Putative Transporters

1. Glycolate dehydrogenase (NAD), EC 1.1.1.26, 1.1.1.29, 1.1.1.79
   Glyoxylate + H+ + NADH -> Glycolate + NAD+  (cytosol)
   Genes: NP_bin_55_GM000406
Subsystem: Glyoxylate Metabolism

1. Glycine oxidase, EC 1.4.3.19, 1.4.3.3
   Glycine + H2O + O2 -> Glyoxylate + Hydrogen peroxide + Ammonium  (cytosol)
2. (3R)-3-Hydroxybutanoyl-CoA hydro-lyase, EC 4.2.1.55
   (R)-3-Hydroxybutyryl-CoA <-> Crotonoyl-CoA + H2O  (cytosol)
   Genes: NP_bin_55_GM000602
Subsystem: Glyoxylate and dicarboxylate metabolism

1. GTP cyclohydrolase II
   GTP + 3 H2O -> 2 5 Diamino 6 hydroxy 4 5 phosphoribosylamino pyrimidine + Formate + 2 H+ + Diphosphate  (cytosol)
   Genes: NP_bin_55_GM000504
Subsystem: Riboflavin metabolism

1. Aldose 1-epimerase, EC 5.1.3.3
   Alpha D-glucose <-> D-Glucose  (cytosol)
   Genes: NP_bin_55_GM001106
Subsystem: Carbohydrate Metabolism

1. Bidirectional [NiFe] Hydrogenase, EC 1.12.1.3, 1.12.1.5
   H+ + NADPH -> Hydrogen + NADP+  (cytosol)
   Genes: NP_bin_55_GM000416
Subsystem: Hydrogen production

1. Hydroxylamine reductase, EC 1.7.1.10, 1.7.99.1
   2 H+ + Hydroxylamine + NADH <-> H2O + NAD+ + Ammonium  (cytosol)
   Genes: NP_bin_55_GM001091
Subsystem: Nitrite metabolism

1. Isocitrate dehydrogenase (NAD), EC 1.1.1.286, 1.1.1.41
   Isocitrate + NAD+ <-> 2-Oxoglutarate + CO2 + NADH  (cytosol)
   Genes: NP_bin_55_GM000277
Subsystem: Citrate cycle (TCA cycle)

1. Malonyl-CoA Decarboxylase cytoplasmic, EC 4.1.1.9
   H+ + Malonyl CoA -> Acetyl-CoA + CO2  (cytosol)
   Genes: NP_bin_55_GM000257
Subsystem: Fatty Acid Metabolism

1. 2C-methyl-D-erythritol 2,4 cyclodiphosphate dehydratase
   2-C-methyl-D-erythritol 2,4-cyclodiphosphate + H+ -> 1-hydroxy-2-methyl-2-(E)-butenyl 4-diphosphate + H2O  (cytosol)
Subsystem: Polyprenyl Metabolism

1. NADH dehydrogenase (ubiquinone-8 & 3.5 protons), EC 1.6.5.3
   4.5 H+ [cytosol] + NADH [cytosol] + Ubiquinone-8 [cytosol] -> 3.5 H+ [extracellular space] + NAD+ [cytosol] + Ubiquinol-8 [cytosol]
   Genes: NP_bin_55_GM000963 and NP_bin_55_GM001182
Subsystem: Oxidoreduction of electron transfer metabolites

1. Ammomnium proton dissociation
   H+ + Ammonia <-> Ammonium  (cytosol)
   Genes: none (spontaneous)
Subsystem: Other

1. Nucleoside-triphosphatase (ATP), EC 3.6.1.15, 3.6.1.3, 3.6.1.5, 3.6.1.8, 3.6.3.1, 3.6.3.10, 3.6.3.11, 3.6.3.12, 3.6.3.14, 3.6.3.15, 3.6.3.16, 3.6.3.17, 3.6.3.18, 3.6.3.19, 3.6.3.2, 3.6.3.20, 3.6.3.21, 3.6.3.22, 3.6.3.23, 3.6.3.24, 3.6.3.25, 3.6.3.26, 3.6.3.27, 3.6.3.28, 3.6.3.29, 3.6.3.3, 3.6.3.30, 3.6.3.31, 3.6.3.32, 3.6.3.33, 3.6.3.34, 3.6.3.35, 3.6.3.36, 3.6.3.37, 3.6.3.38, 3.6.3.39, 3.6.3.4, 3.6.3.40, 3.6.3.41, 3.6.3.42, 3.6.3.43, 3.6.3.44, 3.6.3.46, 3.6.3.47, 3.6.3.48, 3.6.3.49, 3.6.3.5, 3.6.3.50, 3.6.3.51, 3.6.3.52, 3.6.3.53, 3.6.3.54, 3.6.3.6, 3.6.3.7, 3.6.3.8, 3.6.3.9, 3.6.4.1, 3.6.4.10, 3.6.4.11, 3.6.4.12, 3.6.4.13, 3.6.4.2, 3.6.4.3, 3.6.4.4, 3.6.4.5, 3.6.4.6, 3.6.4.7, 3.6.4.8, 3.6.4.9
   ATP + H2O -> ADP + H+ + Phosphate  (cytosol)
   Genes: NP_bin_55_GM000437
2. ATP maintenance requirement, EC 3.6.1.15, 3.6.1.3, 3.6.1.5
   ATP + H2O -> ADP + H+ + Phosphate  (cytosol)
Subsystem: Biomass and maintenance functions

1. 2-oxoisovalerate dehydrogenase (acylating; 4-methyl-2-oxopentaoate), EC 1.2.1.25
   4-Methyl-2-oxopentanoate + CoA + NAD+ <-> CO2 + Isovaleryl-CoA + NADH  (cytosol)
   Genes: NP_bin_55_GM000413 or NP_bin_55_GM000507 or (NP_bin_55_GM000507 and NP_bin_55_GM000508)
2. 2-oxoisovalerate dehydrogenase (acylating; 3-methyl-2-oxobutanoate), EC 1.2.1.25
   3-Methyl-2-oxobutanoate + CoA + NAD+ -> CO2 + Isobutyryl-CoA + NADH  (cytosol)
   Genes: NP_bin_55_GM000413 or NP_bin_55_GM000507 or (NP_bin_55_GM000507 and NP_bin_55_GM000508)
Subsystem: Valine, leucine and isoleucine degradation

1. ORNR
   Ornithine -> D-Ornithine  (cytosol)
   Genes: NP_bin_55_GM001090
Subsystem: D-Arginine and D-ornithine metabolism

1. Pyruvate dehydrogenase (dihydrolipoamide) reversible, EC 2.3.1.12, 2.3.1.168
   S-Acetyldihydrolipoamide + CoA <-> Acetyl-CoA + Dihydrolipoamide  (cytosol)
Subsystem: Gluconeogenesis

1. Pyruvate dehydrogenase (dihydrolipoamide dehydrogenase) reversible, EC 1.8.1.4
   Dihydrolipoamide + NAD+ -> H+ + Lipoamide + NADH  (cytosol)
   Genes: NP_bin_55_GM000413
Subsystem: TCA cycle

1. Pyridoxamine-pyruvic transaminase
   Pyridoxamine + Pyruvate <-> L-Alanine + Pyridoxal  (cytosol)
2. Pyridoxine oxidase, EC 1.1.3.12, 1.4.3.5
   O2 + Pyridoxine -> Hydrogen peroxide + Pyridoxal  (cytosol)
   Genes: NP_bin_55_GM000835
Subsystem: Vitamin B6 metabolism

1. PGMT_2
   Beta D Glucose 1 phosphate -> D-Glucose 6-phosphate  (cytosol)
   Genes: NP_bin_55_GM000247
Subsystem: Starch and sucrose metabolism

1. PIBT
   Isobutyryl-CoA + Phosphate -> CoA + Isobutanoylphosphate  (cytosol)
   Genes: NP_bin_55_GM001358
2. SR3
   ADP + H+ + Isobutanoylphosphate -> ATP + Isobutyric acid  (cytosol)
Subsystem: Stickland Reaction

1. Phosphoenolpyruvate carboxykinase, EC 4.1.1.49
   ATP + Oxaloacetate -> ADP + CO2 + Phosphoenolpyruvate  (cytosol)
   Genes: NP_bin_55_GM000894
2. Phosphoenolpyruvate carboxylase, EC 4.1.1.31
   CO2 + H2O + Phosphoenolpyruvate -> H+ + Oxaloacetate + Phosphate  (cytosol)
Subsystem: Anaplerotic Reactions

1. Propionyl-CoA carboxylase, EC 6.4.1.3
   ATP + Bicarbonate + Propanoyl-CoA -> ADP + H+ + (S)-Methylmalonyl-CoA + Phosphate  (cytosol)
   Genes: NP_bin_55_GM000257
Subsystem: Propanoate metabolism

1. Phosphopantothenate-cysteine ligase, EC 6.3.2.5
   D-4'-Phosphopantothenate + CTP + L-Cysteine -> N-((R)-4-Phosphopantothenoyl)-L-cysteine + CDP + H+ + Phosphate  (cytosol)
   Genes: NP_bin_55_GM000985
Subsystem: Vitamins and Cofactor Biosynthesis

1. 4'-Phosphopantothenate:L-cysteine ligase, EC 6.3.2.5
   D-4'-Phosphopantothenate + ATP + L-Cysteine -> N-((R)-4-Phosphopantothenoyl)-L-cysteine + AMP + H+ + Diphosphate  (cytosol)
   Genes: NP_bin_55_GM000985
Subsystem: CoA Biosynthesis

1. Phosphoribosylamine---glycine ligase, EC 6.3.4.13
   ATP + Glycine + 5-Phospho-beta-D-ribosylamine <-> ADP + N1-(5-Phospho-D-ribosyl)glycinamide + H+ + Phosphate  (cytosol)
   Genes: NP_bin_55_GM000896
Subsystem: Purine metabolism (De novo)

1. Pyridoxal oxidase, EC 1.4.3.5
   2 Hydrogen peroxide + Pyridoxamine -> 2 H2O + Ammonium + 0.5 O2 + Pyridoxal  (cytosol)
   Genes: NP_bin_55_GM000835
Subsystem: Pyridoxine Metabolism

1. Sulfate adenylyltransferase, EC 2.7.7.4
   ATP + H+ + Sulfate -> Adenosine 5'-phosphosulfate + Diphosphate  (cytosol)
   Genes: NP_bin_55_GM001111 or (NP_bin_55_GM001110 and NP_bin_55_GM001111)
Subsystem: Nucleotides

1. Ferredoxin-sulfite reductase, EC 1.8.7.1
   6 Reduced ferredoxin + 8 H+ + Sulfite -> 6 Oxidized ferredoxin + 3 H2O + Hydrogen sulfide  (cytosol)
Subsystem: Sulfur Cysteine and methionine metabolism

1. UACCpts
   H2O [cytosol] + Phosphoenolpyruvate [cytosol] + UDP-N-acetyl-3-O-(1-carboxyvinyl)-D-glucosamine [extracellular space] -> 3 H+ [cytosol] + Phosphate [cytosol] + Pyruvate [cytosol] + UDP-N-acetyl-3-O-(1-carboxyvinyl)-D-glucosamine [cytosol]
Subsystem: PEP-dependent transporter

1. UDP-N-acetyl-D-glucosamine 2-epimerase (Hydrolysis), EC 3.2.1.183, 5.1.3.14, 5.1.3.7
   H2O + UDP-N-acetyl-D-glucosamine <-> N-Acetyl-D-mannosamine + H+ + UDP  (cytosol)
   Genes: NP_bin_55_GM001293
Subsystem: Aminosugar metabolism

1. Cation Diffusion Facilitator (Cdf) Tcdb:2.A.4.2.3
   Zinc [extracellular space] -> Zinc [cytosol]
   Genes: NP_bin_55_GM000398 or NP_bin_55_GM000473
Subsystem: Channel-type facilitator

1. N acetylglucosamine 6 phosphate synthase, EC 2.3.1.4
   Acetyl-CoA + D-Glucosamine 6-phosphate -> N-Acetyl-D-glucosamine 6-phosphate + CoA + H+  (cytosol)
Subsystem: Aminosugars metabolism

1. UDP-N-acetylglucosamine 1-carboxyvinyltransferase
   Phosphoenolpyruvate + UDP-N-acetyl-D-glucosamine -> H+ + Phosphate + UDP-N-acetyl-3-O-(1-carboxyvinyl)-D-glucosamine  (cytosol)
Subsystem: Cell Wall/Membrane/Envelope Metabolism

1. Dihydrodipicolinate reductase (NADH) reversible, EC 1.3.1.26
   2,3-Dihydrodipicolinate + H+ + NADH -> NAD+ + 2,3,4,5-Tetrahydrodipicolinate  (cytosol)
2. THDPS_2
   2,3,4,5-Tetrahydrodipicolinate + H2O + Succinyl-CoA -> CoA + N-Succinyl-2-L-amino-6-oxoheptanedioate  (cytosol)
Subsystem: Lysine biosynthesis

1. Anthranilate synthase 2, EC 4.1.3.27
   Chorismate + Ammonium -> Anthranilate + H2O + H+ + Pyruvate  (cytosol)
Subsystem: Phenylalanine, tyrosine and tryptophan biosynthesis

1. 5,10-methylenetetrahydrofolate reductase (Ferredoxin) Electron bifurcating
   Ferredoxin (oxidized form 4:2) + H+ + 5,10-Methylenetetrahydrofolate + 2 NADH <-> 5-Methyltetrahydrofolate + Ferredoxin (reduced form 4:2) + 2 NAD+  (cytosol)
Subsystem: Wood Ljungadhl Pathway

1. UDP-N-acetylglucosamine diphosphorylase, EC 2.7.7.23
   N-Acetyl-D-glucosamine 6-phosphate + H+ + UTP -> Diphosphate + UDP-N-acetyl-D-glucosamine  (cytosol)
Subsystem: Amino sugar metabolism